One subsystem of AGORA2 Streptococcus pneumoniae MNZ11b, a genome-scale metabolic model of Streptococcus pneumoniae MNZ11b, version 2.01: 11 reactions and 9 genes.

reaction | equation | compartment | EC | gene rule | PMID
NAD Kinase | ATP + NAD+ → ADP + H+ + NADP+ | cytosol | 2.7.1.23 | SP3UMMC_RS0110610 | -
NAD kinase (dTTP) | dTTP + NAD+ → dTDP + H+ + NADP+ | cytosol | 2.7.1.23 | SP3UMMC_RS0110610 | -
Nicotinate-Nucleotide Diphosphorylase (Carboxylating) | 2 H+ + 5-Phospho-alpha-D-ribose 1-diphosphate + quinolinate(2-) → CO2 + Nicotinate D-ribonucleotide + Diphosphate | cytosol | 2.4.2.19 | 1315307.3.134.peg | -
Nicotinate-Nucleotide Adenylyltransferase | ATP + H+ + Nicotinate D-ribonucleotide → Deamino-NAD+ + Diphosphate | cytosol | 2.7.7.1, 2.7.7.18 | 1315307.3.1328_4.peg | -
NAD synthase (nh3) | ATP + Deamino-NAD+ + Ammonium → AMP + H+ + NAD+ + Diphosphate | cytosol | 6.3.1.5, 6.3.5.1 | 1315307.3.554.peg | -
Nicotinate-nucleotide dimethylbenzimidazole phosphoribosyltransferase | 5,6-Dimethylbenzimidazole + Nicotinate D-ribonucleotide → N1-(5-Phospho-alpha-D-ribosyl)-5,6-dimethylbenzimidazole + H+ + Nicotinate | cytosol | 2.4.2.21 | - | -
NAPRTase | H+ + Nicotinate + 5-Phospho-alpha-D-ribose 1-diphosphate → Nicotinate D-ribonucleotide + Diphosphate | cytosol | 2.4.2.11 | SP3UMMC_RS0102840 | -
nucleotide phosphatase | H+ + Nicotinate + alpha-D-Ribose 1-phosphate ⇌ Nicotinate D-ribonucleoside + phosphate | cytosol | 2.4.2.1 | SP3UMMC_RS0108110 or SP3UMMC_RS0108090 | -
NADH peroxidase | Hydrogen peroxide + H+ + NADH → 2 H2O + NAD+ | cytosol | - | SP3UMMC_RS0109795 | -
Purine-Nucleoside Phosphorylase | phosphate + N-Ribosylnicotinamide ⇌ H+ + Nicotinamide + alpha-D-Ribose 1-phosphate | cytosol | 2.4.2.-, 2.4.2.1 | (SP3UMMC_RS0108090 or SP3UMMC_RS0108110) or SP3UMMC_RS0108090 | -
nicotinamidase | H2O + Nicotinamide → Nicotinate + Ammonium | cytosol | 3.5.1.19 | SP3UMMC_RS0105090 | -

Subsystem: NAD metabolism